Aliivibrio_salmonicida_A_A25_bc69_testmultiplegenomes (TheMEMOLab/SalmonMicrobialGenomeAtlas_SMGA): Glutathione metabolism
Organism: Aliivibrio salmonicida
7 reactions and 11 genes.

- L-3-Cyanoalanine + L-glutamate + H+ <=> gamma-Glutamyl-beta-cyanoalanine + H2O in the cytosol. (5-Glutamyl)-peptide:amino-acid 5-glutamyltransferase, encoded by Aliivibrio_salmonicida_A_A25_bc69__testmultiplegenomes.RAST.CDS.3679.
- L-3-Cyanoalanine + L-glutamate + 2 H+ => gamma-Glutamyl-3-aminopropiononitrile + CO2 + H2O in the cytosol. (5-Glutamyl)-peptide:amino-acid 5-glutamyltransferase, encoded by Aliivibrio_salmonicida_A_A25_bc69__testmultiplegenomes.RAST.CDS.3679.
- L-cysteinylglycine + H2O => L-cysteine + Glycine in the cytosol. Alanyl Aminopeptidase (Cys-Gly) (EC 3.4.11.1, 3.4.11.2, 3.4.11.23), encoded by Aliivibrio_salmonicida_A_A25_bc69__testmultiplegenomes.RAST.CDS.2263 or Aliivibrio_salmonicida_A_A25_bc69__testmultiplegenomes.RAST.CDS.4075 or Aliivibrio_salmonicida_A_A25_bc69__testmultiplegenomes.RAST.CDS.1465 or Aliivibrio_salmonicida_A_A25_bc69__testmultiplegenomes.RAST.CDS.399 or Aliivibrio_salmonicida_A_A25_bc69__testmultiplegenomes.RAST.CDS.615.
- ATP + L-cysteine + L-glutamate => ADP + gamma-L-Glutamyl-L-cysteine + H+ + phosphate in the cytosol. Gamma-Glutamylcysteine Synthetase (EC 6.3.2.2), encoded by Aliivibrio_salmonicida_A_A25_bc69__testmultiplegenomes.RAST.CDS.532 or Aliivibrio_salmonicida_A_A25_bc69__testmultiplegenomes.RAST.CDS.2326.
- ATP + gamma-L-Glutamyl-L-cysteine + Glycine => ADP + Reduced glutathione + H+ + phosphate in the cytosol. Glutathione Synthetase (EC 6.3.2.3), encoded by Aliivibrio_salmonicida_A_A25_bc69__testmultiplegenomes.RAST.CDS.2322 or Aliivibrio_salmonicida_A_A25_bc69__testmultiplegenomes.RAST.CDS.431.
- 2 Reduced glutathione + NADP+ <=> Oxidized glutathione + H+ + NADPH in the cytosol. glutathione disulfide reductase, encoded by Aliivibrio_salmonicida_A_A25_bc69__testmultiplegenomes.RAST.CDS.2770.
- L-cysteinylglycine + L-glutamate => Reduced glutathione + H2O in the cytosol. Gamma-glutamyltransferase, encoded by Aliivibrio_salmonicida_A_A25_bc69__testmultiplegenomes.RAST.CDS.3679.

Genes: Aliivibrio_salmonicida_A_A25_bc69__testmultiplegenomes.RAST.CDS.3679, Aliivibrio_salmonicida_A_A25_bc69__testmultiplegenomes.RAST.CDS.2263, Aliivibrio_salmonicida_A_A25_bc69__testmultiplegenomes.RAST.CDS.4075, Aliivibrio_salmonicida_A_A25_bc69__testmultiplegenomes.RAST.CDS.1465, Aliivibrio_salmonicida_A_A25_bc69__testmultiplegenomes.RAST.CDS.399, Aliivibrio_salmonicida_A_A25_bc69__testmultiplegenomes.RAST.CDS.615, Aliivibrio_salmonicida_A_A25_bc69__testmultiplegenomes.RAST.CDS.532, Aliivibrio_salmonicida_A_A25_bc69__testmultiplegenomes.RAST.CDS.2326, Aliivibrio_salmonicida_A_A25_bc69__testmultiplegenomes.RAST.CDS.2770, Aliivibrio_salmonicida_A_A25_bc69__testmultiplegenomes.RAST.CDS.2322, Aliivibrio_salmonicida_A_A25_bc69__testmultiplegenomes.RAST.CDS.431